One subsystem of SRR9206468.asm1 (Gibbons-Lab/2021_microbiome_course_data), a genome-scale metabolic model of an organism or community that the file does not name: 22 reactions and 25 genes.
The model file names no subsystems; reactions are grouped by the subsystem or pathway that their identifiers have in BiGG, VMH, KEGG or MetaCyc, so a group may be only a fragment of its pathway.

1. Alkaline phosphatase (Dihydroneopterin)
   2-Amino-4-hydroxy-6-(erythro-1,2,3-trihydroxypropyl)dihydropteridine triphosphate + 3 H2O => Dihydroneopterin + 2 H+ + 3 Phosphate  (cytosol)
   Genes: k141_29_18

2. GTP cyclohydrolase II
   GTP + 3 H2O => 2 5 Diamino 6 hydroxy 4 5 phosphoribosylamino pyrimidine + Formate + 2 H+ + Diphosphate  (cytosol)
   Genes: k141_130_24

3. ATP:GTP 3'-diphosphotransferase, EC 2.7.6.5
   ATP + GTP => AMP + Guanosine 3'-diphosphate 5'-triphosphate + H+  (cytosol)
   Genes: k141_124_12

4. 6-hydroxymethyl-dihydropterin pyrophosphokinase
   6-hydroxymethyl dihydropterin + ATP => 6-hydroxymethyl-dihydropterin pyrophosphate + AMP + H+  (cytosol)
   Genes: k141_74_11

5. Nicotinamide ribonucleotide phosphohydrolase
   H2O + NMN => Phosphate + N Ribosylnicotinamide  (cytosol)
   Genes: k141_28_70

6. Purine-nucleoside phosphorylase
   Phosphate + N Ribosylnicotinamide <=> Nicotinamide + Alpha-D-Ribose 1-phosphate + H+  (cytosol)
   Genes: k141_40_12

7. Nucleotide phosphatase
   Nicotinate D-ribonucleoside + Phosphate <=> Nicotinate + Alpha-D-Ribose 1-phosphate + H+  (cytosol)
   Genes: k141_40_12

8. Pantothenate synthase
   Beta-Alanine + ATP + (R)-Pantoate => AMP + (R)-Pantothenate + Diphosphate + H+  (cytosol)
   Genes: k141_57_28

9. Pantothenate kinase
   ATP + (R)-Pantothenate => D-4'-Phosphopantothenate + ADP + H+  (cytosol)

10. Phosphopantothenate-cysteine ligase
   D-4'-Phosphopantothenate + CTP + L-Cysteine => N-((R)-4-Phosphopantothenoyl)-L-cysteine + CMP + Diphosphate + H+  (cytosol)
   Genes: k141_99_31

11. Pyridoxal kinase
   ATP + Pyridoxal => ADP + Pyridoxal 5'-phosphate + H+  (cytosol)
   Genes: k141_84_2

12. Riboflavin kinase
   ATP + Riboflavin C17H20N4O6 => ADP + FMN C17H19N4O9P + H+  (cytosol)
   Genes: k141_28_29

13. FMN adenylyltransferase
   ATP + FMN C17H19N4O9P + H+ => Flavin adenine dinucleotide oxidized + Diphosphate  (cytosol)
   Genes: k141_28_29

14. Riboflavin synthase
   4-(1-D-Ribitylamino)-5-aminouracil + 3,4-dihydroxy-2-butanone 4-phosphate => 6,7-Dimethyl-8-(1-D-ribityl)lumazine + 2 H2O + Phosphate  (cytosol)
   Genes: k141_57_1

15. Staphyloferrin A Mediated Iron Acquisition
   Fe2+ + Staphyloferrin A <=> Iron bound extracellular staphyloferrin A  (extracellular space)
   Genes: k141_90_39

16. Staphyloferrin B Mediated Iron Acquisition
   Fe2+ + Staphyloferrin B <=> Iron bound extracellular staphyloferrin B  (extracellular space)
   Genes: k141_90_39

17. Superoxide dismutase
   2 Superoxide anion + 2 H+ => Hydrogen peroxide + O2  (cytosol)
   Genes: k141_131_8

18. O-succinylbenzoate-CoA ligase
   ATP + Coenzyme A + O-Succinylbenzoate => AMP + Diphosphate + O-Succinylbenzoyl-CoA  (cytosol)
   Genes: k141_80_3

19. Hydrogen peroxide reductase (thioredoxin), EC 1.11.1.15, 1.11.1.16
   Hydrogen peroxide + Reduced thioredoxin => 2 H2O + Oxidized thioredoxin  (cytosol)
   Genes: k141_112_42 or k141_133_137 or k141_15_10 or k141_69_203 or k141_89_22 or (k141_112_42 and k141_133_137) or (k141_112_42 and k141_14_7) or (k141_133_137 and k141_69_203) or (k141_14_7 and k141_89_22) or (k141_133_137 and k141_133_138 and k141_89_22)

20. Glycine-cleavage complex
   GcvH N6-(lipoyl)lysine + Glycine + H+ => CO2 + S-Aminomethyldihydrolipoylprotein (gcvH)  (cytosol)
   Genes: k141_28_50 and k141_46_55

21. Glycine cleavage complex
   S-Aminomethyldihydrolipoylprotein (gcvH) + 5,6,7,8-Tetrahydrofolate => Dihydrolipolprotein (gcvH) + 5,10-Methylenetetrahydrofolate + Ammonium  (cytosol)
   Genes: k141_118_13 and k141_28_50

22. Glycine-cleavage complex
   Dihydrolipolprotein (gcvH) + Nicotinamide adenine dinucleotide <=> GcvH N6-(lipoyl)lysine + H+ + Nicotinamide adenine dinucleotide - reduced  (cytosol)
   Genes: k141_28_50 and k141_74_25

Subsystem: Cofactor and Prosthetic Group Metabolism